One subsystem of Path2Models BMID000000141560, a genome-scale metabolic model of Bacillus anthracis (strain CDC 684 / NRRL 3495): 17 reactions and 21 genes.
The model assigns no subsystems; reactions are grouped by the KEGG pathway of their KEGG reaction, so a group may be only a fragment of its pathway. Arrows are two-way because the pipeline did not curate directions.

1. 4-imidazolone-5-propanoate amidohydrolase, EC 3.5.2.7
   H(+) + H2O + 4-Imidazolone-5-propanoate ⇌ H(+) + N-formimidoyl-L-glutamate(1-)  (intracellular)
   Genes: BAMEG_0924
   KEGG R02288

2. N-Formimino-L-glutamate formiminohydrolase, EC 3.5.3.8
   H2O + N-formimidoyl-L-glutamate(1-) ⇌ formamide + L-glutamate  (intracellular)
   Genes: BAMEG_0925
   KEGG R02285

3. 5-Amino-2-oxopentanoate:2-oxoglutarate aminotransferase, EC 2.6.1.9
   3-(imidazol-4-yl)-2-oxopropyl phosphate(2-) + L-glutamate ⇌ L-histidinol phosphate(1-) + 2-oxoglutarate  (intracellular)
   Genes: BAMEG_1647 or BAMEG_3054
   KEGG R03243

4. L-Histidinol-phosphate phosphohydrolase, EC 3.1.3.15
   L-histidinol(1+) + phosphate ⇌ L-histidinol phosphate(1-) + H2O  (intracellular)
   Genes: BAMEG_3162
   KEGG R03013

5. R04558, EC 2.4.2.-, 4.1.3.-
   H(+) + D-erythro-1-(imidazol-4-yl)glycerol 3-phosphate(2-) + 5-amino-1-(5-phospho-D-ribosyl)imidazole-4-carboxamide(2-) + L-glutamate ⇌ 5-[(5-phospho-1-deoxy-D-ribulos-1-ylimino)methylamino]-1-(5-phospho-D-ribosyl)imidazole-4-carboxamide + L-glutamine zwitterion  (intracellular)
   Genes: BAMEG_3165 or BAMEG_3167
   KEGG R04558

6. N-(5'-Phospho-D-ribosylformimino)-5-amino-1- (5''-phospho-D-ribosyl)-4-imidazolecarboxamide ketol-isomerase, EC 5.3.1.16
   1-(5-phospho-D-ribosyl)-5-[(5-phospho-D-ribosylamino)methylideneamino]imidazole-4-carboxamide(4-) ⇌ 5-[(5-phospho-1-deoxy-D-ribulos-1-ylimino)methylamino]-1-(5-phospho-D-ribosyl)imidazole-4-carboxamide  (intracellular)
   Genes: BAMEG_3166
   KEGG R04640

7. 5-Formiminotetrahydrofolate:L-glutamate N-formiminotransferase, EC 2.1.2.5, 4.3.1.4
   L-glutamate + 5-formimidoyltetrahydrofolate(2-) ⇌ N-formimidoyl-L-glutamate(1-) + (6S)-5,6,7,8-tetrahydrofolate  (intracellular)
   Genes: BAMEG_0925
   KEGG R02287

8. 4,5-Dihydro-4-oxo-5-imidazolepropanoate hydro-lyase, EC 4.2.1.49
   H(+) + 4-Imidazolone-5-propanoate ⇌ H(+) + H2O + trans-urocanate  (intracellular)
   Genes: BAMEG_0923
   KEGG R02914

9. L-histidine ammonia-lyase (urocanate-forming), EC 4.3.1.3
   NH4(+) + trans-urocanate ⇌ L-histidine zwitterion  (intracellular)
   Genes: BAMEG_0922
   KEGG R01168

10. L-histidinal:NAD+ oxidoreductase, EC 1.1.1.23
   H2O + L-histidinal + NAD(+) ⇌ 2 H(+) + NADH(2-) + L-histidine zwitterion  (intracellular)
   Genes: BAMEG_3169
   KEGG R01163

11. Imidazole acetaldehyde:NAD+ oxidoreductase, EC 1.2.1.3
   2 H(+) + NADH(2-) + imidazole-4-acetate ⇌ imidazole-4-acetaldehyde + H2O + NAD(+)  (intracellular)
   Genes: BAMEG_1021 or BAMEG_1765 or BAMEG_3300
   KEGG R04065

12. L-Histidinol:NAD+ oxidoreductase, EC 1.1.1.23
   H(+) + NADH(2-) + L-histidinal ⇌ L-histidinol(1+) + NAD(+)  (intracellular)
   Genes: BAMEG_3169
   KEGG R03012

13. N-Methylhistamine:oxygen oxidoreductase (deaminating) (copper-containing), EC 1.4.3.4
   H2O + N(tele)-methylhistaminium + dioxygen ⇌ NH4(+) + hydrogen peroxide + 1-methylimidazole-4-acetaldehyde  (intracellular)
   Genes: BAMEG_2568 or BAMEG_2666
   KEGG R04674

14. 1-(5-phospho-D-ribosyl)-ATP:diphosphate phospho-alpha-D-ribosyl-transferase, EC 2.4.2.17
   ATP + 5-phosphoribosyl diphosphate ⇌ diphosphate(3-) + 1-(5-phospho-D-ribosyl)-ATP  (intracellular)
   Genes: BAMEG_3170 or BAMEG_3171
   KEGG R01071

15. Phosphoribosyl-ATP pyrophosphohydrolase, EC 3.6.1.31
   H(+) + diphosphate(3-) + 1-(5-phosphoribosyl)-5'-AMP ⇌ 1-(5-phospho-D-ribosyl)-ATP + H2O  (intracellular)
   Genes: BAMEG_3163
   KEGG R04035

16. D-erythro-1-(Imidazol-4-yl)glycerol 3-phosphate hydro-lyase, EC 4.2.1.19
   3-(imidazol-4-yl)-2-oxopropyl phosphate(2-) + H2O ⇌ D-erythro-1-(imidazol-4-yl)glycerol 3-phosphate(2-)  (intracellular)
   Genes: BAMEG_3168
   KEGG R03457

17. 1-(5-phospho-D-ribosyl)-AMP 1,6-hydrolase, EC 3.5.4.19
   1-(5-phospho-D-ribosyl)-5-[(5-phospho-D-ribosylamino)methylideneamino]imidazole-4-carboxamide(4-) ⇌ 1-(5-phosphoribosyl)-5'-AMP + H2O  (intracellular)
   Genes: BAMEG_3164
   KEGG R04037

Genes: BAMEG_0925, BAMEG_0924, BAMEG_0923, BAMEG_0922, BAMEG_1021, BAMEG_1765, BAMEG_3300, BAMEG_2568, BAMEG_2666, BAMEG_3170, BAMEG_3171, BAMEG_3169, BAMEG_3162, BAMEG_1647, BAMEG_3054, BAMEG_3168, BAMEG_3166, BAMEG_3164, BAMEG_3163, BAMEG_3165, BAMEG_3167

Subsystem: Histidine metabolism